AGORA2 Escherichia coli DEC13A: Arginine and proline metabolism
Organism: Escherichia coli DEC13A
44 reactions and 65 genes.

1. 1-Pyrroline-4-hydroxy-2-carboxylate aminohydrolase (decyclizing) (1P4H2CBXLAH), EC 3.5.4.22
   1-Pyrroline-4-hydroxy-2-carboxylate + Water + proton <=> 2,5-Dioxopentanoate + Ammonium  (cytosol)
   Genes: BE02_RS18690
   MetaNetX MNXR93752

2. 5-deoxyadenosine nuclosidase (5DOAN)
   5-Deoxyadenosine + Water => 5-deoxyribose + Adenine  (cytosol)

3. Trans-aconitate methyltransferase (ACONMT), EC 2.1.1.144
   trans-Aconitate + S-Adenosyl-L-methionine => E-3-carboxy-2-pentenedioate 6-methyl ester + S-Adenosyl-L-homocysteine  (cytosol)
   Genes: WP_001286557.1 or BE02_RS13910
   MetaNetX MNXR441

4. S-Adenosyl-L-methionine:[myelin-basic-protein]-arginine N-omega methyltransferase (MBPAOMT)
   S-Adenosyl-L-methionine + [Myeline basic protein] L-arginine <=> S-Adenosyl-L-homocysteine + proton + [Myeline basic protein] N(omega)-methyl-L-arginine  (cytosol)
   Genes: WP_000096011.1

5. acetylornithine transaminase (ACOTA), EC 2.6.1.11
   N(2)-acetyl-L-ornithine + 2-Oxoglutarate <=> 2-acetamido-5-oxopentanoate + L-glutamate  (cytosol)
   Genes: 868196.3.4305_7.peg
   MetaNetX MNXR30610

6. glutamate 5-kinase (GLU5K), EC 2.7.2.11
   ATP + L-glutamate => ADP + L-Glutamate 5-phosphate  (cytosol)
   Genes: 868196.3.487.peg
   MetaNetX MNXR32778

7. Glutamate-5-semialdehyde dehydrogenase, reversible (G5SDr), EC 1.2.1.41
   L-Glutamate 5-phosphate + proton + Nicotinamide adenine dinucleotide phosphate - reduced <=> L-Glutamate 5-semialdehyde + Nicotinamide adenine dinucleotide phosphate + hydrogenphosphate  (cytosol)
   Genes: 868196.3.488.peg
   MetaNetX MNXR2454

8. ornithine transacetylase (ORNTAC), EC 2.3.1.35
   N(2)-acetyl-L-ornithine + L-glutamate <=> N-acetyl-L-glutamate(2-) + Ornithine  (cytosol)
   Genes: 868196.3.4304_17.peg
   MetaNetX MNXR32051

9. acetylglutamate kinase (ACGK), EC 2.7.2.8
   N-acetyl-L-glutamate(2-) + ATP => N-acetyl-L-gamma-glutamyl phosphate(3-) + ADP  (cytosol)
   Genes: (WP_001295507.1 or BE02_RS01400) or (BE02_RS01400 or WP_001295507.1)
   MetaNetX MNXR382

10. L-Arginine:glycine amidinotransferase (ARGAMDTR)
   4-Aminobutanoate + L-arginine <=> 4-Guanidinobutanoate + Ornithine  (cytosol)
   Genes: BE02_RS01460 or BE02_RS20510 or BE02_RS16800 or BE02_RS09230 or WP_000130189.1

11. 4-Guanidinobutanoate amidinohydrolase (4GBTAH)
   4-Guanidinobutanoate + Water <=> 4-Aminobutanoate + Urea  (cytosol)
   Genes: WP_001299008.1 or BE02_RS19045

12. Adenosylmethionine Decarboxylase (ADMDC), EC 4.1.1.50
   S-Adenosyl-L-methionine + proton => S-Adenosylmethioninamine + Carbon dioxide  (cytosol)
   Genes: BE02_RS19970
   Rhea 15984; KEGG R00178; MetaNetX MNXR95455

13. allophanate hydrolase (ALPHNH), EC 3.5.1.54
   Allophanate + Water + 3 proton => 2 Carbon dioxide + 2 Ammonium  (cytosol)
   Genes: BE02_RS17360 and BE02_RS17365
   MetaNetX MNXR81667

14. amidase (AMID), EC 3.5.1.4
   4-Guanidinobutanamide + Water => 4-Guanidinobutanoate + Ammonium  (cytosol)
   Genes: BE02_RS19420
   MetaNetX MNXR81677

15. amidase (AMID2), EC 3.5.1.4
   Water + 2-Phenylacetamide => Ammonium + phenylacetate  (cytosol)
   Genes: BE02_RS19420
   MetaNetX MNXR81678

16. amidase (AMID4), EC 3.5.1.4
   Acetamide + Water => Acetate + Ammonium  (cytosol)
   Genes: BE02_RS19420
   MetaNetX MNXR81680

17. amidase (AMID5), EC 3.5.1.4
   Acrylamide + Water => acrylate + Ammonium  (cytosol)
   Genes: BE02_RS19420
   MetaNetX MNXR81681

18. arginine decarboxylase (ARGDC), EC 4.1.1.19
   L-arginine + proton => agmatinium(2+) + Carbon dioxide  (cytosol)
   Genes: BE02_RS00545 or BE02_RS06825 or (WP_001295380.1 or WP_000978647.1)
   MetaNetX MNXR778

19. agmatinase (AGMT), EC 3.5.3.11
   agmatinium(2+) + Water => Putrescine + Urea  (cytosol)
   Genes: BE02_RS06835 or WP_000105559.1
   MetaNetX MNXR558

20. Spermidine:putrescine 4-aminobutyltransferase (PSCNABT)
   Putrescine + Spermidine <=> trimethylenediaminium + Homospermidine  (cytosol)
   Genes: WP_001297633.1 or BE02_RS01500

21. Putrescine:putrescine 4-aminobutyltransferase (ammonia-forming) (PTRCABT)
   2 Putrescine <=> Homospermidine + Ammonium  (cytosol)
   Genes: WP_001297633.1 or BE02_RS01500

22. Putrescine Transaminase (PTRCTA), EC 2.6.1.29
   2-Oxoglutarate + Putrescine => 4-Aminobutanal + L-glutamate  (cytosol)
   Genes: BE02_RS05975 or WP_001297164.1
   MetaNetX MNXR32288

23. Arginine racemase (ARGR)
   L-arginine <=> D-arginine  (cytosol)
   Genes: BE02_RS02175 or BE02_RS09705

24. Arginine succinyltransferase (AST), EC 2.3.1.109
   L-arginine + Succinyl-CoA => Coenzyme A + proton + N2-Succinyl-L-arginine  (cytosol)
   Genes: WP_000989414.1 or BE02_RS12705
   MetaNetX MNXR879

25. Succinylarginine dihydrolase (SADH), EC 2.6.1.69
   2 Water + 2 proton + N2-Succinyl-L-arginine => Carbon dioxide + 2 Ammonium + N2-Succinyl-L-ornithine  (cytosol)
   Genes: BE02_RS12715 or WP_000995007.1
   MetaNetX MNXR84149

26. Succinylornithine transaminase (SOTA), EC 2.6.1.81
   2-Oxoglutarate + N2-Succinyl-L-ornithine => L-glutamate + N2-Succinyl-L-glutamate 5-semialdehyde  (cytosol)
   Genes: BE02_RS12700
   MetaNetX MNXR32423

27. Succinylglutamic semialdehyde dehydrogenase (SGSAD), EC 1.2.1.71
   Water + Nicotinamide adenine dinucleotide + N2-Succinyl-L-glutamate 5-semialdehyde => 2 proton + Nicotinamide adenine dinucleotide - reduced + N2-Succinyl-L-glutamate  (cytosol)
   Genes: BE02_RS12710
   MetaNetX MNXR4831

28. Succinylglutamate desuccinylase (SGDS), EC 3.5.1.96
   Water + N2-Succinyl-L-glutamate => L-glutamate + Succinate  (cytosol)
   Genes: (BE02_RS12720 or WP_000368492.1) or (WP_000368492.1 or BE02_RS12720)
   MetaNetX MNXR32394

29. Carbamate kinase (CBMK)
   ATP + Carbon dioxide + Ammonium => ADP + Carbamoyl phosphate + 2 proton  (cytosol)
   Genes: BE02_RS19130 or WP_000661649.1 or WP_000855355.1 or BE02_RS18165

30. N-acetylornithine carbamoyltransferase (ACOCT), EC 2.1.3.9
   N(2)-acetyl-L-ornithine + Carbamoyl phosphate => N-Acetyl-L-citrulline + hydrogenphosphate  (cytosol)
   Genes: WP_000087298.1 or BE02_RS09225 or BE02_RS06845 or WP_000098614.1
   MetaNetX MNXR8742

31. Creatinine iminohydrolase (CRTNIH)
   creatinine + Water + proton <=> N-Methylhydantoin + Ammonium  (cytosol)
   Genes: WP_001176295.1 or BE02_RS14395

32. L-Erythro-4-Hydroxyglutamate:2-Oxoglutarate Aminotransferase (EHGLAT), EC 2.6.1.1
   2-Oxoglutarate + erythro-4-hydroxy-L-glutamate(1-) => 4-hydroxy-2-oxoglutarate(2-) + L-glutamate  (cytosol)
   Genes: BE02_RS16290 or WP_000462687.1
   MetaNetX MNXR33771

33. 2-dehydro-3-deoxy-phosphogluconate aldolase (DDPGA), EC 4.1.2.14
   4-hydroxy-2-oxoglutarate(2-) <=> glyoxylate + Pyruvate  (cytosol)
   Genes: (BE02_RS12230 and BE02_RS12230) or BE02_RS12230
   MetaNetX MNXR1487

34. gamma-glutamyl-gamma aminobutyric acid dehydrogenase (GGGABADr), EC 1.2.1.-
   gamma-glutamyl-gamma-butyraldehyde + Water + Nicotinamide adenine dinucleotide phosphate <=> gamma-glutamyl-gamma aminobutyric acid + 2 proton + Nicotinamide adenine dinucleotide phosphate - reduced  (cytosol)
   Genes: BE02_RS14280 or (BE02_RS04265 or WP_000799956.1 or WP_001289162.1)
   MetaNetX MNXR2598

35. Gamma-glutamyl-gamma aminobutyric acid dehydrogenase, NAD (GGGABARr), EC 1.2.1.-
   gamma-glutamyl-gamma-butyraldehyde + Water + Nicotinamide adenine dinucleotide <=> gamma-glutamyl-gamma aminobutyric acid + 2 proton + Nicotinamide adenine dinucleotide - reduced  (cytosol)
   Genes: BE02_RS14280 or (WP_001289162.1 or BE02_RS04265 or WP_000799956.1)
   MetaNetX MNXR85589

36. methylthioadenosine nucleosidase (MTAN), EC 3.2.2.16
   5-Methylthioadenosine + Water => 5-Methylthio-D-ribose + Adenine  (cytosol)
   Genes: BE02_RS19775 and BE02_RS19775
   MetaNetX MNXR3638

37. L-ProlineNADP+ 5-oxidoreductase (P5CRyr), EC 1.5.1.2
   Nicotinamide adenine dinucleotide phosphate + L-proline <=> 1-Pyrroline-5-carboxylate + 2 proton + Nicotinamide adenine dinucleotide phosphate - reduced  (cytosol)
   Genes: BE02_RS18820 or WP_001295331.1
   MetaNetX MNXR7299

38. L-ProlineNAD+ 5-Oxidoreductase (PRO1x), EC 1.5.1.2, 1.5.99.8
   Nicotinamide adenine dinucleotide + L-proline => 1-Pyrroline-5-carboxylate + 2 proton + Nicotinamide adenine dinucleotide - reduced  (cytosol)
   Genes: WP_001295331.1 or BE02_RS18820
   Rhea 14108; KEGG R01248; MetaNetX MNXR102303

39. Proline Dehydrogenase (PROD2), EC 1.5.-.-, 1.5.99.8
   Flavin adenine dinucleotide oxidized + L-proline => 1-Pyrroline-5-carboxylate + Flavin adenine dinucleotide reduced + proton  (cytosol)
   Genes: BE02_RS15880
   KEGG R10507; MetaNetX MNXR103187

40. Proline dehydrogenase (trans-4-Hydroxy-L-proline) (PROD3), EC 1.5.99.8
   trans-4-hydroxy-L-proline + Flavin adenine dinucleotide oxidized <=> L-1-Pyrroline-3-hydroxy-5-carboxylate + Flavin adenine dinucleotide reduced + proton  (cytosol)
   Genes: BE02_RS15880
   MetaNetX MNXR85051

41. Glutathionylspermidine amidase (GSPMDA), EC 3.5.1.78
   Glutathionylspermidine + Water => Reduced glutathione + Spermidine  (cytosol)
   Genes: BE02_RS06365
   MetaNetX MNXR2822

42. Glutathionylspermidine synthetase (GSPMDS), EC 6.3.1.8
   ATP + Reduced glutathione + Spermidine => ADP + Glutathionylspermidine + proton + hydrogenphosphate  (cytosol)
   Genes: BE02_RS06365
   MetaNetX MNXR2823

43. Spermidine acetyltransferase (SPMDAT1), EC 2.3.1.57
   Acetyl-CoA + Spermidine => N(1)-acetylspermidinium(2+) + Coenzyme A + proton  (cytosol)
   Genes: WP_001138581.1 or BE02_RS13745
   MetaNetX MNXR104491

44. Spermidine acetyltransferase (N8) (SPMDAT2), EC 2.3.1.57, 2.6.1.29
   Acetyl-CoA + Spermidine => Coenzyme A + proton + N(8)-acetylspermidinium(2+)  (cytosol)
   Genes: WP_001138581.1 or BE02_RS13745
   MetaNetX MNXR104492

Genes: BE02_RS18690, WP_001299008.1, BE02_RS19045, WP_001295507.1, BE02_RS01400, WP_000087298.1, BE02_RS09225, BE02_RS06845, WP_000098614.1, WP_001286557.1, BE02_RS13910, 868196.3.4305_7.peg, BE02_RS19970, BE02_RS06835, WP_000105559.1, BE02_RS17360, BE02_RS17365, BE02_RS19420, BE02_RS01460, BE02_RS20510, BE02_RS16800, BE02_RS09230, WP_000130189.1, BE02_RS00545, BE02_RS06825, WP_001295380.1, WP_000978647.1, BE02_RS02175, BE02_RS09705, WP_000989414.1, BE02_RS12705, BE02_RS19130, WP_000661649.1, WP_000855355.1, BE02_RS18165, WP_001176295.1, BE02_RS14395, BE02_RS12230, BE02_RS16290, WP_000462687.1, 868196.3.488.peg, BE02_RS14280, BE02_RS04265, WP_000799956.1, WP_001289162.1, 868196.3.487.peg, BE02_RS06365, WP_000096011.1, BE02_RS19775, 868196.3.4304_17.peg, BE02_RS18820, WP_001295331.1, BE02_RS15880, WP_001297633.1, BE02_RS01500, BE02_RS05975, WP_001297164.1, BE02_RS12715, WP_000995007.1, BE02_RS12720, WP_000368492.1, BE02_RS12710, BE02_RS12700, WP_001138581.1, BE02_RS13745